One subsystem of Path2Models BMID000000142403, a genome-scale metabolic model of Mycoplasma putrefaciens Mput9231: 2 reactions and 1 gene.
The model assigns no subsystems; reactions are grouped by the KEGG pathway of their KEGG reaction, so a group may be only a fragment of its pathway. Arrows are two-way because the pipeline did not curate directions.

- H2O + L-cysteinylglycine <=> glycine + L-cysteine zwitterion in the intracellular. L-cysteinylglycine dipeptidase (EC 3.4.11.1, 3.4.11.2, 3.4.11.23, 3.4.13.-, 3.4.13.18, 3.4.13.3), encoded by MPUT9231_0850.
- H2O + R-S-Cysteinylglycine <=> S-alkyl-L-cysteine + glycine in the intracellular. R04951 (EC 3.4.11.1, 3.4.11.2, 3.4.11.23, 3.4.13.-), encoded by MPUT9231_0850.

Subsystem: Glutathione metabolism